Arginine and proline metabolism - Haemophilus influenzae PittGG (nontypeable)
KEGG pathway hiq00330
Organism: Haemophilus influenzae PittGG (nontypeable) (Prokaryotes > Bacteria > other Gammaproteobacteria > Haemophilus)
Projected from a reference pathway through KEGG orthologs, so not all of it need apply to this organism.
Only part of this genome's gene assignments is listed here.
Class: Metabolism > Amino acid metabolism

[Proline biosynthesis, glutamate => proline (module M00015, complete in this genome)]
Step 1: L-Glutamate => L-Glutamyl 5-phosphate. ATP + L-Glutamate <=> ADP + L-Glutamyl 5-phosphate (R00239, EC 2.7.2.11). Catalysed by glutamate 5-kinase: CGSHiGG_08060.
Step 2: L-Glutamyl 5-phosphate => L-Glutamate 5-semialdehyde. L-Glutamate 5-semialdehyde + Orthophosphate + NADP+ <=> L-Glutamyl 5-phosphate + NADPH + H+ (R03313, EC 1.2.1.41). Catalysed by glutamate-5-semialdehyde dehydrogenase: CGSHiGG_01815.
Step 3: L-Glutamate 5-semialdehyde <=> (S)-1-Pyrroline-5-carboxylate. L-Glutamate 5-semialdehyde <=> (S)-1-Pyrroline-5-carboxylate + H2O (R03314). Non-enzymatic.
Step 4: (S)-1-Pyrroline-5-carboxylate <=> L-Proline. L-Proline + NADP+ <=> (S)-1-Pyrroline-5-carboxylate + NADPH + H+ (R01251, EC 1.5.1.2). Catalysed by pyrroline-5-carboxylate reductase: CGSHiGG_04350.

[Further reactions]
* (S)-1-Pyrroline-5-carboxylate <=> L-Proline. L-Proline + NAD+ <=> (S)-1-Pyrroline-5-carboxylate + NADH + H+ (R01248, EC 1.5.1.2). Catalysed by pyrroline-5-carboxylate reductase: CGSHiGG_04350.
* L-Ornithine => Putrescine. L-Ornithine <=> Putrescine + CO2 (R00670, EC 4.1.1.17). Catalysed by ornithine decarboxylase: CGSHiGG_06325.
* L-1-Pyrroline-3-hydroxy-5-carboxylate => Hydroxyproline. Hydroxyproline + NAD+ <=> L-1-Pyrroline-3-hydroxy-5-carboxylate + NADH + H+ (R03291, EC 1.5.1.2). Catalysed by pyrroline-5-carboxylate reductase: CGSHiGG_04350.
* L-1-Pyrroline-3-hydroxy-5-carboxylate => Hydroxyproline. Hydroxyproline + NADP+ <=> L-1-Pyrroline-3-hydroxy-5-carboxylate + NADPH + H+ (R03293, EC 1.5.1.2). Catalysed by pyrroline-5-carboxylate reductase: CGSHiGG_04350.
* L-erythro-4-Hydroxyglutamate => (4R)-4-Hydroxy-2-oxoglutarate. L-erythro-4-Hydroxyglutamate + 2-Oxoglutarate <=> (4R)-4-Hydroxy-2-oxoglutarate + L-Glutamate (R05052, EC 2.6.1.1). Catalysed by aspartate aminotransferase: CGSHiGG_10005.

[Modules complete in this genome]
* Proline biosynthesis, glutamate => proline (M00015)
